One subsystem of AGORA2 Escherichia coli P0299438 5, a genome-scale metabolic model of Escherichia coli P0299438 5, version 2.01: 17 reactions and 9 genes.

1. 8-amino-7-oxononanoate synthase, EC 2.3.1.47
   L-alanine + H+ + Pimeloyl-CoA ⇌ 8-Amino-7-oxononanoate + CO2 + CoA  (cytosol)
   MetaNetX MNXR733

2. adenosylmethionine-8-amino-7-oxononanoate transaminase, EC 2.6.1.62
   8-Amino-7-oxononanoate + S-Adenosyl-L-methionine ⇌ S-Adenosyl-4-methylthio-2-oxobutanoate + 7,8-Diaminononanoate  (cytosol)
   Genes: 1116040.3.848.peg
   MetaNetX MNXR700

3. dethiobiotin synthase, EC 6.3.3.3
   ATP + CO2 + 7,8-Diaminononanoate → ADP + Dethiobiotin + 3 H+ + phosphate  (cytosol)
   Genes: 1116040.3.1693.peg or 1116040.3.852.peg
   MetaNetX MNXR1455

4. Biotin synthase, EC 2.8.1.6
   S-Adenosyl-L-methionine + Dethiobiotin + Sulfur → Biotin + 5-Deoxyadenosine + H+ + L-methionine  (cytosol)
   Genes: 1116040.3.849.peg
   MetaNetX MNXR81823

5. Biotin sulfoxide reductase, EC 1.-.-.-
   d-biotin d-sulfoxide + H+ + NADH → Biotin + H2O + NAD+  (cytosol)
   Genes: ECP02994385_RS19980
   MetaNetX MNXR26767

6. Biotin sulfoxide reductase, EC 1.-.-.-
   d-biotin d-sulfoxide + H+ + NADPH → Biotin + H2O + NADP+  (cytosol)
   Genes: ECP02994385_RS19980
   MetaNetX MNXR26768

7. biotin-carboxyl-carrier-protein:carbon-dioxide ligase (ADP-forming)
   Holocarboxylase (biotin covalent bound to Lys residue of apoC) + ATP + Bicarbonate → ADP + Carboxybiotin-carboxyl-carrier protein + H+ + phosphate  (cytosol)
   Genes: unknown gene and ECP02994385_RS22765 and ECP02994385_RS18485 and ECP02994385_RS18480

8. Malonyl-CoA methyltransferase BioC, EC 2.1.1.197
   S-Adenosyl-L-methionine + Malonyl-CoA → S-Adenosyl-L-homocysteine + Malonyl-CoA methyl ester  (cytosol)

9. Malonyl-CoA condensation catalyzed by FabH
   H+ + Malonyl-[acyl-carrier protein] + Malonyl-CoA methyl ester → 3-ketoglutaryl-ACP methyl ester + CO2 + CoA  (cytosol)

10. 3-ketoacyl-ACP-reductase (FabG)
   3-ketoglutaryl-ACP methyl ester + H+ + NADPH → 3-hydroxyglutaryl-ACP methyl ester + NADP+  (cytosol)

11. 3-hydroxyacyl-ACP-dehydratase (FabZ)
   3-hydroxyglutaryl-ACP methyl ester → Enoylglutaryl-ACP methyl ester + H2O  (cytosol)

12. Enoyl-ACP-reductase (FabI)
   Enoylglutaryl-ACP methyl ester + H+ + NADPH → Glutaryl-ACP methyl ester + NADP+  (cytosol)

13. Glutaryl-ACP condensation catalyzed by FabB or FabF
   Glutaryl-ACP methyl ester + H+ + Malonyl-[acyl-carrier protein] → 3-ketopimeloyl-ACP methyl ester + acyl carrier protein + CO2  (cytosol)

14. 3-ketoacyl-ACP-reductase (FabG)
   3-ketopimeloyl-ACP methyl ester + H+ + NADPH → 3-hydroxypimeloyl-ACP methyl ester + NADP+  (cytosol)

15. 3-hydroxyacyl-ACP-dehydratase (FabZ)
   3-hydroxypimeloyl-ACP methyl ester → Enoylpimeloyl-ACP methyl ester + H2O  (cytosol)

16. Enoyl-ACP-reductase (FabI)
   Enoylpimeloyl-ACP methyl ester + H+ + NADPH → NADP+ + Pimeloyl-ACP methyl ester  (cytosol)

17. Cleavage of ester from pimeloyl-ACP methyl ester (BioH), EC 3.1.1.85
   H2O + Pimeloyl-ACP methyl ester → H+ + methanol + Pimeloyl-ACP  (cytosol)
   Genes: 1116040.3.3755_4.peg

Subsystem: Biotin metabolism